One subsystem of KBase model GCF_000012425.1, a genome-scale metabolic model of Dechloromonas aromatica RCB: 36 reactions and 35 genes.
The model file names no subsystems; reactions are grouped by the subsystem or pathway that their identifiers have in BiGG, VMH, KEGG or MetaCyc, so a group may be only a fragment of its pathway.

- PRPP + HYXN → PPi + H+ + IMP in the cytosol. IMP:diphosphate phospho-D-ribosyltransferase (EC 2.4.2.8), encoded by DARO_RS08955.
- GTP + L-Aspartate + IMP → Phosphate + GDP + 2 H+ + Adenylosuccinate in the cytosol. IMP:L-aspartate ligase (GDP-forming) (EC 6.3.4.4), encoded by DARO_RS15240.
- Adenylosuccinate ⇌ AMP + Fumarate in the cytosol. N6-(1,2-dicarboxyethyl)AMP AMP-lyase (fumarate-forming) (EC 4.3.2.2), encoded by DARO_RS16815.
- SAICAR ⇌ H+ + Fumarate + AICAR in the cytosol. 1-(5'-Phosphoribosyl)-5-amino-4-(N-succinocarboxamide)-imidazole AMP-lyase (EC 4.3.2.2), encoded by DARO_RS16815.
- 10-Formyltetrahydrofolate + AICAR ⇌ Tetrahydrofolate + FAICAR in the cytosol. 10-Formyltetrahydrofolate:5'-phosphoribosyl-5-amino-4-imidazolecarboxamide formyltransferase (EC 2.1.2.3), encoded by DARO_RS18700.
- 10-Formyltetrahydrofolate + GAR ⇌ H+ + Tetrahydrofolate + N-Formyl-GAR in the cytosol. 10-Formyltetrahydrofolate:5'-phosphoribosylglycinamide formyltransferase (EC 2.1.2.2), encoded by DARO_RS16170.
- H2O + ATP + L-Glutamine + N-Formyl-GAR → ADP + Phosphate + L-Glutamate + H+ + 5'-Phosphoribosylformylglycinamidine in the cytosol. 5'-Phosphoribosylformylglycinamide:L-glutamine amido-ligase (ADP-forming) (EC 6.3.5.3), encoded by DARO_RS09915.
- ATP + 5'-Phosphoribosylformylglycinamidine ⇌ ADP + Phosphate + H+ + AIR in the cytosol. 2-(Formamido)-N1-(5-phosphoribosyl)acetamidine cyclo-ligase (ADP-forming) (EC 6.3.3.1), encoded by DARO_RS16235.
- H2O + IMP ⇌ FAICAR in the cytosol. IMP 1,2-hydrolase (decyclizing) (EC 2.1.2.3, 3.5.4.10), encoded by DARO_RS18700.
- H2O + NAD + IMP ⇌ NADH + H+ + XMP in the cytosol. IMP:NAD+ oxidoreductase (EC 1.1.1.205), encoded by DARO_RS12050.
- ATP + NH3 + XMP → PPi + AMP + 3 H+ + GMP in the cytosol. Xanthosine-5'-phosphate:ammonia ligase (AMP-forming) (EC 6.3.4.1, 6.3.5.2), no gene assigned.
- ATP + H+ + GMP ⇌ ADP + GDP in the cytosol. ATP:GMP phosphotransferase (EC 2.7.4.8), encoded by DARO_RS19620.
- H2O + Guanosine 3',5'-bis(diphosphate) → PPi + GDP in the cytosol. guanosine-3',5'-bis(diphosphate) 3'-diphosphohydrolase (EC 3.1.7.2), encoded by DARO_RS19610.
- ATP + AMP + H+ ⇌ 2 ADP in the cytosol. ATP:AMP phosphotransferase (EC 2.7.4.3), encoded by DARO_RS16390.
- H+ + 5'-Phosphoribosyl-4-carboxy-5-aminoimidazole → CO2 + AIR in the cytosol. 1-(5-Phospho-D-ribosyl)-5-amino-4-imidazolecarboxylate carboxy-lyase (EC 4.1.1.21), encoded by (DARO_RS02345 and DARO_RS02335) or DARO_RS02345 or DARO_RS02335.
- 5-Hydroxy-2-oxo-4-ureido-2,5-dihydro-1H-imidazole-5-carboxylate → CO2 + (R)-Allantoin in the cytosol. rxn04457, no gene assigned.
- H2O + L-Glutamine + PRPP → PPi + L-Glutamate + H+ + 5-Phosphoribosylamine in the cytosol. 5-phosphoribosylamine:diphosphate phospho-alpha-D-ribosyltransferase (glutamate-amidating) (EC 2.4.2.14), encoded by DARO_RS04580.
- ATP + Glycine + 5-Phosphoribosylamine → ADP + Phosphate + H+ + GAR in the cytosol. 5-Phospho-D-ribosylamine:glycine ligase (ADP-forming) (EC 6.3.4.13), encoded by DARO_RS18705.
- ATP + GDP ⇌ ADP + GTP in the cytosol. ATP:GDP phosphotransferase (EC 2.7.4.6), encoded by DARO_RS15315.
- H2O + AppppA → 2 ADP in the cytosol. P1,P4-bis(5'-adenosyl)-tetraphosphate nucleotidebisphosphohydrolase (EC 3.6.1.41), encoded by DARO_RS20055.
- ATP + H+ + dGMP ⇌ ADP + dGDP in the cytosol. ATP:(d)GMP phosphotransferase (EC 2.7.4.12, 2.7.4.8), encoded by DARO_RS19620.
- ATP + dGDP ⇌ ADP + dGTP in the cytosol. ATP:dGDP phosphotransferase (EC 2.7.4.6), encoded by DARO_RS15315.
- PRPP + Guanine → PPi + H+ + GMP in the cytosol. GMP:diphosphate 5-phospho-alpha-D-ribosyltransferase (EC 2.4.2.22, 2.4.2.7, 2.4.2.8), encoded by DARO_RS08955.
- ATP + L-Aspartate + 5'-Phosphoribosyl-4-carboxy-5-aminoimidazole → ADP + Phosphate + H+ + SAICAR in the cytosol. 1-(5-Phosphoribosyl)-5-amino-4-carboxyimidazole:L-aspartate ligase (ADP-forming) (EC 6.3.2.6), encoded by DARO_RS18565.
- PRPP + XAN → PPi + H+ + XMP in the cytosol. XMP:pyrophosphate phosphoribosyltransferase (EC 2.4.2.22, 2.4.2.8), encoded by DARO_RS08955.
- ATP + IDP ⇌ ADP + ITP in the cytosol. ATP:IDP phosphotransferase (EC 2.7.4.6), encoded by DARO_RS15315.
- H2O + ADPribose → AMP + 2 H+ + ribose-5-phosphate in the cytosol. ADPribose ribophosphohydrolase (EC 3.6.1.-, 3.6.1.13, 3.6.1.21), encoded by DARO_RS05020.
- ATP + Sulfate ⇌ PPi + APS in the cytosol. ATP:sulfate adenylyltransferase (EC 2.7.7.4), encoded by DARO_RS15080 or DARO_RS15085.
- ATP + GTP ⇌ AMP + 2 H+ + Guanosine 5'-triphosphate,3'-diphosphate in the cytosol. ATP:GTP 3'-diphosphotransferase (EC 2.7.6.5), encoded by DARO_RS14485 or DARO_RS19610.
- ATP → PPi + H+ + cAMP in the cytosol. ATP diphosphate-lyase (cyclizing; 3',5'-cyclic-AMP-forming) (EC 4.6.1.1), encoded by (DARO_RS18875 and DARO_RS10735 and DARO_RS01385 and DARO_RS17150 and DARO_RS17445 and DARO_RS21105) or (DARO_RS18875 and DARO_RS10735 and DARO_RS01385 and DARO_RS17150 and DARO_RS17445 and DARO_RS21105).
- H2O + 2 H+ + Urea → CO2 + 2 NH3 in the cytosol. Urea amidohydrolase (EC 3.5.1.5), encoded by (DARO_RS07400 and DARO_RS07395 and DARO_RS07405) or (DARO_RS07410 and DARO_RS07380 and DARO_RS07385 and DARO_RS07390).
- ATP + H+ + dAMP ⇌ ADP + dADP in the cytosol. ATP:dAMP phosphotransferase (EC 2.7.4.11, 2.7.4.3), encoded by DARO_RS16390.
- ATP + dADP ⇌ ADP + dATP in the cytosol. ATP:dADP phosphotransferase (EC 2.7.4.6), encoded by DARO_RS15315.
- ATP + trdrd → H2O + dATP + trdox in the cytosol. 2'-Deoxyadenosine 5'-triphosphate:oxydized-thioredoxin 2'-oxidoreductase (EC 1.17.4.2), no gene assigned.
- GTP + trdrd → H2O + dGTP + trdox in the cytosol. 2'-Deoxyguanosine 5'-triphosphate:oxydized-thioredoxin 2'-oxidoreductase (EC 1.17.4.2), no gene assigned.
- ATP + Adenosine → ADP + AMP + H+ in the cytosol. ATP:adenosine 5'-phosphotransferase (EC 2.7.1.20, 2.7.1.74), no gene assigned.

Subsystem: Purine metabolism